Pathway: Microbial metabolism in diverse environments - Brevibacterium koreense (part 2 of 2)
KEGG pathway bkr01120
Organism: Brevibacterium koreense (Prokaryotes > Bacteria > Actinomycetota > Brevibacterium)
Derived from the reference map by orthology, which does not show that the pathway is active here.

Further reactions:
- Oxaloacetate <=> Phosphoenolpyruvate. ITP + Oxaloacetate <=> IDP + Phosphoenolpyruvate + CO2 (R00726, EC 4.1.1.32). Catalysed by phosphoenolpyruvate carboxykinase (GTP): AAFP32_14390.
- Adipyl-CoA <=> 5-Carboxy-2-pentenoyl-CoA. Adipyl-CoA + FAD <=> 5-Carboxy-2-pentenoyl-CoA + FADH2 (R06943, EC 1.3.99.-). Catalysed by acyl-CoA dehydrogenase: AAFP32_01450.
- L-Glutamate <=> L-Glutamine. 2 L-Glutamate + NADP+ <=> L-Glutamine + 2-Oxoglutarate + NADPH + H+ (R00114, EC 1.4.1.13). Catalysed by glutamate synthase (NADPH) large chain: gltB; glutamate synthase (NADPH) small chain: AAFP32_08800.
- L-Glutamate <=> 2-Oxoglutarate. L-Glutamate + NAD+ + H2O <=> 2-Oxoglutarate + Ammonia + NADH + H+ (R00243, EC 1.4.1.2, 1.4.1.3). Catalysed by glutamate dehydrogenase (NAD(P)+): AAFP32_10575; glutamate dehydrogenase: AAFP32_06155.
- 2-Oxoglutarate <=> Succinyl-CoA. 2-Oxoglutarate + CoA + NAD+ <=> Succinyl-CoA + CO2 + NADH + H+ (R08549, EC 1.2.1.105). Catalysed by dihydrolipoyl dehydrogenase: lpdA; multifunctional 2-oxoglutarate metabolism enzyme: AAFP32_07080.
- 4-Aminobutanoate <=> Succinate semialdehyde. 4-Aminobutanoate + 2-Oxoglutarate <=> Succinate semialdehyde + L-Glutamate (R01648, EC 2.6.1.19). Catalysed by 4-aminobutyrate aminotransferase / (S)-3-amino-2-methylpropionate transaminase / 5-aminovalerate transaminase: gabT.
- L-Glutamate <=> L-Glutamyl-tRNA(Glu). tRNA(Glu) + L-Glutamate + ATP <=> L-Glutamyl-tRNA(Glu) + Diphosphate + AMP (R05578, EC 6.1.1.17). Catalysed by glutamyl-tRNA synthetase: gluQRS (AAFP32_07770), gltX (AAFP32_11010).
- L-Glutamyl-tRNA(Glu) <=> (S)-4-Amino-5-oxopentanoate. L-Glutamyl-tRNA(Glu) + NADPH + H+ <=> (S)-4-Amino-5-oxopentanoate + tRNA(Glu) + NADP+ (R04109, EC 1.2.1.70). Catalysed by glutamyl-tRNA reductase: hemA (AAFP32_04315).
- (S)-4-Amino-5-oxopentanoate <=> 5-Aminolevulinate. 5-Aminolevulinate <=> (S)-4-Amino-5-oxopentanoate (R02272, EC 5.4.3.8). Catalysed by glutamate-1-semialdehyde 2,1-aminomutase: hemL (AAFP32_04335).
- 5-Aminolevulinate <=> Porphobilinogen. 2 5-Aminolevulinate <=> Porphobilinogen + 2 H2O (R00036, EC 4.2.1.24). Catalysed by porphobilinogen synthase: hemB (AAFP32_04325).
- Hydroxymethylbilane <=> Uroporphyrinogen III. Hydroxymethylbilane <=> Uroporphyrinogen III + H2O (R03165, EC 4.2.1.75). Catalysed by uroporphyrinogen III methyltransferase / synthase: AAFP32_04320.
- Uroporphyrinogen III <=> Precorrin 2. 2 S-Adenosyl-L-methionine + Uroporphyrinogen III <=> 2 S-Adenosyl-L-homocysteine + Precorrin 2 (R03194, EC 2.1.1.107). Catalysed by uroporphyrinogen III methyltransferase / synthase: AAFP32_04320.
- Isocitrate <=> Glyoxylate. Isocitrate <=> Succinate + Glyoxylate (R00479, EC 4.1.3.1). Catalysed by isocitrate/methylisocitrate lyase: aceA.
- 3-Phospho-D-glycerate <=> 3-Phosphonooxypyruvate. 3-Phospho-D-glycerate + NAD+ <=> 3-Phosphonooxypyruvate + NADH + H+ (R01513, EC 1.1.1.95). Catalysed by D-3-phosphoglycerate dehydrogenase / 2-oxoglutarate reductase: serA (AAFP32_11130).
- D-Fructose 6-phosphate <=> D-Fructose 1,6-bisphosphate. Diphosphate + D-Fructose 6-phosphate <=> Orthophosphate + D-Fructose 1,6-bisphosphate (R00764, EC 2.7.1.90). Catalysed by ATP-dependent phosphofructokinase / diphosphate-dependent phosphofructokinase: AAFP32_04735.
- D-Ribose 5-phosphate <=> 5-Phospho-alpha-D-ribose 1-diphosphate. ATP + D-Ribose 5-phosphate <=> AMP + 5-Phospho-alpha-D-ribose 1-diphosphate (R01049, EC 2.7.6.1). Catalysed by ribose-phosphate pyrophosphokinase: AAFP32_05195.
- L-Serine <=> O-Acetyl-L-serine. L-Serine + Acetyl-CoA <=> O-Acetyl-L-serine + CoA (R00586, EC 2.3.1.30). Catalysed by serine O-acetyltransferase: cysE (AAFP32_11265).
- Hydrogen sulfide + O-Acetyl-L-serine <=> Acetate + L-Cysteine. O-Acetyl-L-serine + Hydrogen sulfide <=> L-Cysteine + Acetate (R00897, EC 2.5.1.47). Catalysed by cysteine synthase: cysK (AAFP32_11270).
- L-Serine <=> 5,10-Methylenetetrahydromethanopterin. L-Serine + 5,6,7,8-Tetrahydromethanopterin <=> 5,10-Methylenetetrahydromethanopterin + Glycine + H2O (R09099, EC 2.1.2.1). Catalysed by glycine hydroxymethyltransferase: glyA, AAFP32_14860.
- 2-Phospho-D-glycerate <=> 3-Phospho-D-glycerate (R01518, EC 5.4.2.11). Catalysed by 2,3-bisphosphoglycerate-dependent phosphoglycerate mutase: AAFP32_13975.
- alpha-D-Glucose 6-phosphate <=> beta-D-Fructose 6-phosphate (R02740, EC 5.3.1.9). Catalysed by glucose-6-phosphate isomerase: AAFP32_08680.
- Phenol <=> Catechol. Phenol + Oxygen + NADPH + H+ <=> Catechol + NADP+ + H2O (R00815, EC 1.14.13.7). Catalysed by phenol 2-monooxygenase (NADPH): AAFP32_03120.
- 3,4-Dihydroxybenzoate <=> 3-Carboxy-cis,cis-muconate. 3,4-Dihydroxybenzoate + Oxygen <=> 3-Carboxy-cis,cis-muconate (R01631, EC 1.13.11.3). Catalysed by protocatechuate 3,4-dioxygenase, alpha subunit: pcaG (AAFP32_02965); protocatechuate 3,4-dioxygenase, beta subunit: pcaH (AAFP32_02970).
- Formate <=> CO2. Formate + NAD+ <=> H+ + CO2 + NADH (R00519, EC 1.17.1.9). Catalysed by formate dehydrogenase iron-sulfur subunit: AAFP32_16195.
- 4-Hydroxybenzoate <=> 3,4-Dihydroxybenzoate. 4-Hydroxybenzoate + Oxygen + NADPH + H+ <=> 3,4-Dihydroxybenzoate + NADP+ + H2O (R01298, EC 1.14.13.2). Catalysed by p-hydroxybenzoate 3-monooxygenase: AAFP32_02975.
- Formaldehyde <=> Formate. Formaldehyde + NAD+ + H2O <=> Formate + NADH + H+ (R00604, EC 1.2.1.46). Catalysed by glutathione-independent formaldehyde dehydrogenase: fdhA (AAFP32_00445).
- 3-Cresol <=> 2,3-Dihydroxytoluene. 3-Cresol + Oxygen + NADPH + H+ <=> 2,3-Dihydroxytoluene + NADP+ + H2O (R03566, EC 1.14.13.7). Catalysed by phenol 2-monooxygenase (NADPH): AAFP32_03120.
- 3-Hydroxybenzaldehyde <=> 3-Hydroxybenzoate. 3-Hydroxybenzaldehyde + NAD+ + H2O <=> 3-Hydroxybenzoate + NADH + H+ (R07667, EC 1.2.1.28). Catalysed by benzaldehyde dehydrogenase (NAD): AAFP32_03040.
- 4-Hydroxybenzaldehyde <=> 4-Hydroxybenzoate. 4-Hydroxybenzaldehyde + NAD+ + H2O <=> 4-Hydroxybenzoate + NADH + H+ (R01293, EC 1.2.1.28). Catalysed by benzaldehyde dehydrogenase (NAD): AAFP32_03040.
- L-Aspartate 4-semialdehyde <=> (2S,4S)-4-Hydroxy-2,3,4,5-tetrahydrodipicolinate. L-Aspartate 4-semialdehyde + Pyruvate <=> (2S,4S)-4-Hydroxy-2,3,4,5-tetrahydrodipicolinate + H2O (R10147, EC 4.3.3.7). Catalysed by 4-hydroxy-tetrahydrodipicolinate synthase: dapA (AAFP32_10520), AAFP32_11435.
- L-2,4-Diaminobutanoate <=> 1,3-Diaminopropane. L-2,4-Diaminobutanoate <=> 1,3-Diaminopropane + CO2 (R07650, EC 4.1.1.86). Catalysed by L-2,4-diaminobutyrate decarboxylase: AAFP32_12575.
- 5-Hydroxyectoine <=> (2S,3S)-2-Acetamido-3-hydroxy-4-aminobutyrate. 5-Hydroxyectoine + H2O <=> (2S,3S)-2-Acetamido-3-hydroxy-4-aminobutyrate (R13638, EC 3.5.4.44). Catalysed by ectoine hydrolase: AAFP32_09345.
- (2S,3S)-2-Acetamido-3-hydroxy-4-aminobutyrate <=> 4-Amino-L-allothreonine. (2S,3S)-2-Acetamido-3-hydroxy-4-aminobutyrate + H2O <=> 4-Amino-L-allothreonine + Acetate (R13639, EC 3.5.1.125). Catalysed by N2-acetyl-L-2,4-diaminobutanoate deacetylase: AAFP32_14620.
- 2-Oxohept-3-enedioate <=> 2,4-Dihydroxyhept-2-enedioate. 2-Oxohept-3-enedioate + H2O <=> 2,4-Dihydroxyhept-2-enedioate (R04132, EC 4.2.1.-). Catalysed by 2-oxo-hept-3-ene-1,7-dioate hydratase: AAFP32_03150.
- Pimeloyl-CoA <=> 6-Carboxyhex-2-enoyl-CoA. Pimeloyl-CoA + NAD+ <=> 6-Carboxyhex-2-enoyl-CoA + NADH + H+ (R05311, EC 1.3.1.62). Catalysed by pimeloyl-CoA dehydrogenase large subunit: AAFP32_15050; pimeloyl-CoA dehydrogenase small subunit: AAFP32_15055.
- 3-Hydroxypimeloyl-CoA <=> 3-Oxopimeloyl-CoA. 3-Hydroxypimeloyl-CoA + NAD+ <=> 3-Oxopimeloyl-CoA + NADH + H+ (R05305, EC 1.1.1.35). Catalysed by 3-hydroxyacyl-CoA dehydrogenase / enoyl-CoA hydratase / 3-hydroxybutyryl-CoA epimerase: AAFP32_03870.
- 3-Oxopimeloyl-CoA <=> Glutaryl-CoA. 3-Oxopimeloyl-CoA + CoA <=> Glutaryl-CoA + Acetyl-CoA (R05586, EC 2.3.1.16). Catalysed by acetyl-CoA acyltransferase: AAFP32_02200, AAFP32_09835.
- Xanthine <=> Urate. Xanthine + NAD+ + H2O <=> Urate + NADH + H+ (R02103, EC 1.17.1.4). Catalysed by xanthine dehydrogenase small subunit: AAFP32_03210; xanthine dehydrogenase large subunit: xdhB (AAFP32_03215).
- Urate <=> 5-Hydroxyisourate. Urate + Oxygen + H2O <=> 5-Hydroxyisourate + Hydrogen peroxide (R02106, EC 1.7.3.3). Catalysed by urate oxidase: pucL (AAFP32_03280).
- 5-Hydroxyisourate <=> 5-Hydroxy-2-oxo-4-ureido-2,5-dihydro-1H-imidazole-5-carboxylate. 5-Hydroxyisourate + H2O <=> 5-Hydroxy-2-oxo-4-ureido-2,5-dihydro-1H-imidazole-5-carboxylate (R06601, EC 3.5.2.17). Catalysed by 5-hydroxyisourate hydrolase: uraH (AAFP32_03275).
- 5-Hydroxy-2-oxo-4-ureido-2,5-dihydro-1H-imidazole-5-carboxylate <=> (S)-Allantoin. 5-Hydroxy-2-oxo-4-ureido-2,5-dihydro-1H-imidazole-5-carboxylate <=> (S)-Allantoin + CO2 (R06604, EC 4.1.1.97). Catalysed by 2-oxo-4-hydroxy-4-carboxy-5-ureidoimidazoline decarboxylase: uraD (AAFP32_03270).
- (S)-Allantoin <=> Allantoate. (S)-Allantoin + H2O <=> Allantoate (R02425, EC 3.5.2.5). Catalysed by allantoinase: allB (AAFP32_03250).
- Ammonia <=> L-Glutamine. ATP + L-Glutamate + Ammonia <=> ADP + Orthophosphate + L-Glutamine (R00253, EC 6.3.1.2). Catalysed by glutamine synthetase: AAFP32_02705, glnA (AAFP32_07975), glnA (AAFP32_07990).
- (S)-Ureidoglycine <=> (S)-Ureidoglycolate. (S)-Ureidoglycine + H2O <=> (S)-Ureidoglycolate + Ammonia (R05554, EC 3.5.3.26). Catalysed by (S)-ureidoglycine aminohydrolase: AAFP32_03305.
- (S)-Allantoin <=> (R)(-)-Allantoin (R03925, EC 5.1.99.3). Catalysed by allantoin racemase: AAFP32_05875.
- 1,3,7-Trimethyluric acid <=> 3,6,8-Trimethylallantoin. 1,3,7-Trimethyluric acid + Oxygen + 2 H2O <=> 3,6,8-Trimethylallantoin + CO2 + Hydrogen peroxide (R07981, EC 1.7.3.3). Catalysed by urate oxidase: pucL.
- Acrylic acid <=> Propenoyl-CoA. Acetyl-CoA + Acrylic acid <=> Acetate + Propenoyl-CoA (R05509, EC 2.8.3.12). Catalysed by glutaconate CoA-transferase, subunit A: AAFP32_02065; glutaconate CoA-transferase, subunit B: AAFP32_02070.
- Acrylic acid <=> Acrylamide. Acrylic acid + Ammonia <=> Acrylamide + H2O (R05551, EC 3.5.1.4). Catalysed by amidase: AAFP32_03585, AAFP32_08195, AAFP32_14660, AAFP32_15930.
- O-Succinyl-L-homoserine + Hydrogen sulfide <=> L-Homocysteine + Succinate (R01288, EC 2.5.1.48). Catalysed by cystathionine gamma-synthase: AAFP32_13495, AAFP32_14850.
- Thiosulfate <=> Sulfite. Thiosulfate + Cyanide ion <=> Sulfite + Thiocyanate (R01931, EC 2.8.1.1). Catalysed by thiosulfate/3-mercaptopyruvate sulfurtransferase: AAFP32_06560, AAFP32_12245.
- D-Glucose 1-phosphate <=> UDP-glucose. UTP + D-Glucose 1-phosphate <=> Diphosphate + UDP-glucose (R00289, EC 2.7.7.9). Catalysed by UTP--glucose-1-phosphate uridylyltransferase: galU (AAFP32_01715), galU (AAFP32_13550).
- UDP-glucose <=> UDP-glucuronate. UDP-glucose + H2O + 2 NAD+ <=> UDP-glucuronate + 2 NADH + 2 H+ (R00286, EC 1.1.1.22). Catalysed by UDPglucose 6-dehydrogenase: AAFP32_09255.
- O-Phospho-L-serine <=> L-Serine. O-Phospho-L-serine + H2O <=> L-Serine + Orthophosphate (R00582, EC 3.1.3.3). Catalysed by phosphoserine phosphatase: serB (AAFP32_08555).
- (R)-Lactate <=> Pyruvate. (R)-Lactate + NAD+ <=> Pyruvate + NADH + H+ (R00704, EC 1.1.1.28). Catalysed by D-lactate dehydrogenase (quinone): dld (AAFP32_01575).
- Ethanol <=> Acetaldehyde. Ethanol + NADP+ <=> Acetaldehyde + NADPH + H+ (R00746, EC 1.1.1.2). Catalysed by alcohol dehydrogenase (NADP+): AAFP32_00055.
- Ethanol <=> Acetaldehyde. Ethanol + NAD+ <=> Acetaldehyde + NADH + H+ (R00754, EC 1.1.1.1). Catalysed by alcohol dehydrogenase, propanol-preferring: adhP (AAFP32_04690), AAFP32_11055, AAFP32_14290.
- D-Fructose 1-phosphate <=> Glycerone phosphate. D-Fructose 1-phosphate <=> Glycerone phosphate + D-Glyceraldehyde (R02568, EC 4.1.2.13). Catalysed by fructose-bisphosphate aldolase, class II: fbaA.
- alpha-D-Glucose <=> beta-D-Glucose (R01602, EC 5.1.3.3). Catalysed by aldose 1-epimerase: AAFP32_10985.
- beta-D-Glucose <=> beta-D-Glucose 6-phosphate. Polyphosphate + beta-D-Glucose <=> Polyphosphate + beta-D-Glucose 6-phosphate (R02187, EC 2.7.1.63). Catalysed by polyphosphate glucokinase: ppgK (AAFP32_07950).
- alpha-D-Glucose <=> alpha-D-Glucose 6-phosphate. Polyphosphate + alpha-D-Glucose <=> Polyphosphate + alpha-D-Glucose 6-phosphate (R02189, EC 2.7.1.63). Catalysed by polyphosphate glucokinase: ppgK.
- D-Glucose 1-phosphate <=> alpha-D-Glucose 6-phosphate (R00959, EC 5.4.2.2). Catalysed by phosphoglucomutase: pgm (AAFP32_01625).
- Pyridoxamine <=> Pyridoxal. Pyridoxamine + H2O + Oxygen <=> Pyridoxal + Ammonia + Hydrogen peroxide (R01710, EC 1.4.3.5). Catalysed by pyridoxamine 5'-phosphate oxidase: pdxH (AAFP32_13615).
- Pyridoxine <=> Pyridoxal. Pyridoxine + Oxygen <=> Pyridoxal + Hydrogen peroxide (R01711, EC 1.4.3.5). Catalysed by pyridoxamine 5'-phosphate oxidase: pdxH.
- L-Homoserine <=> O-Phospho-L-homoserine. ATP + L-Homoserine <=> ADP + O-Phospho-L-homoserine (R01771, EC 2.7.1.39). Catalysed by homoserine kinase: thrB (AAFP32_07145).
- O-Phospho-L-homoserine <=> L-Threonine. O-Phospho-L-homoserine + H2O <=> L-Threonine + Orthophosphate (R01466, EC 4.2.3.1). Catalysed by threonine synthase: thrC (AAFP32_07140).
- L-Threonine <=> Glycine. L-Threonine <=> Glycine + Acetaldehyde (R00751, EC 4.1.2.48). Catalysed by threonine aldolase: AAFP32_11575.
- L-Homoserine <=> L-Aspartate 4-semialdehyde. L-Homoserine + NAD+ <=> L-Aspartate 4-semialdehyde + NADH + H+ (R01773, EC 1.1.1.3). Catalysed by homoserine dehydrogenase: AAFP32_07135.
- L-Homoserine <=> L-Aspartate 4-semialdehyde. L-Homoserine + NADP+ <=> L-Aspartate 4-semialdehyde + NADPH + H+ (R01775, EC 1.1.1.3). Catalysed by homoserine dehydrogenase: AAFP32_07135.
- L-Homoserine <=> O-Succinyl-L-homoserine. Succinyl-CoA + L-Homoserine <=> CoA + O-Succinyl-L-homoserine (R01777, EC 2.3.1.46). Catalysed by homoserine O-acetyltransferase/O-succinyltransferase: AAFP32_08465, AAFP32_14285.
- N-Succinyl-LL-2,6-diaminoheptanedioate <=> LL-2,6-Diaminoheptanedioate. N-Succinyl-LL-2,6-diaminoheptanedioate + H2O <=> Succinate + LL-2,6-Diaminoheptanedioate (R02734, EC 3.5.1.18). Catalysed by succinyl-diaminopimelate desuccinylase: dapE (AAFP32_06845).
- LL-2,6-Diaminoheptanedioate <=> meso-2,6-Diaminoheptanedioate (R02735, EC 5.1.1.7). Catalysed by diaminopimelate epimerase: dapF (AAFP32_10425).
- meso-2,6-Diaminoheptanedioate <=> L-Lysine. meso-2,6-Diaminoheptanedioate <=> L-Lysine + CO2 (R00451, EC 4.1.1.20). Catalysed by diaminopimelate decarboxylase: lysA (AAFP32_07130), AAFP32_14120, AAFP32_15025.
- Vanillate <=> 3,4-Dihydroxybenzoate. Vanillate + Oxygen + NADH + H+ <=> 3,4-Dihydroxybenzoate + NAD+ + H2O + Formaldehyde (R05274, EC 1.14.13.82). Catalysed by vanillate monooxygenase: AAFP32_14630.
- 2-Carboxy-2,5-dihydro-5-oxofuran-2-acetate <=> 3-Carboxy-cis,cis-muconate (R03307, EC 5.5.1.2). Catalysed by 3-carboxy-cis,cis-muconate cycloisomerase: AAFP32_02960.
- 2-Carboxy-2,5-dihydro-5-oxofuran-2-acetate <=> 2-Oxo-2,3-dihydrofuran-5-acetate. 2-Carboxy-2,5-dihydro-5-oxofuran-2-acetate <=> 2-Oxo-2,3-dihydrofuran-5-acetate + CO2 (R03470, EC 4.1.1.44). Catalysed by 4-carboxymuconolactone decarboxylase: pcaC (AAFP32_02950).
- D-Allose 6-phosphate <=> D-Allulose 6-phosphate (R09030, EC 5.3.1.6). Catalysed by ribose 5-phosphate isomerase B: AAFP32_07330.
- 3-Hydroxy-3-(4-methylpent-3-en-1-yl)glutaryl-CoA <=> 7-Methyl-3-oxo-6-octenoyl-CoA. 3-Hydroxy-3-(4-methylpent-3-en-1-yl)glutaryl-CoA <=> 7-Methyl-3-oxo-6-octenoyl-CoA + Acetate (R08090, EC 4.1.3.4). Catalysed by hydroxymethylglutaryl-CoA lyase: AAFP32_00570.
- 7-Methyl-3-oxo-6-octenoyl-CoA <=> 5-Methylhex-4-enoyl-CoA + Acetyl-CoA. 7-Methyl-3-oxo-6-octenoyl-CoA + CoA <=> 5-Methylhex-4-enoyl-CoA + Acetyl-CoA (R08091, EC 2.3.1.16). Catalysed by acetyl-CoA acyltransferase: AAFP32_02200, AAFP32_09835.
- (2E)-5-Methylhexa-2,4-dienoyl-CoA <=> 3-Hydroxy-5-methylhex-4-enoyl-CoA. (2E)-5-Methylhexa-2,4-dienoyl-CoA + H2O <=> 3-Hydroxy-5-methylhex-4-enoyl-CoA (R08093, EC 4.2.1.17). Catalysed by enoyl-CoA hydratase: AAFP32_05020; 3-hydroxyacyl-CoA dehydrogenase / enoyl-CoA hydratase / 3-hydroxybutyryl-CoA epimerase: AAFP32_03870.
- 3-Hydroxy-5-methylhex-4-enoyl-CoA <=> 5-Methyl-3-oxo-4-hexenoyl-CoA. 3-Hydroxy-5-methylhex-4-enoyl-CoA + NAD+ <=> 5-Methyl-3-oxo-4-hexenoyl-CoA + NADH + H+ (R08094, EC 1.1.1.35). Catalysed by 3-hydroxyacyl-CoA dehydrogenase / enoyl-CoA hydratase / 3-hydroxybutyryl-CoA epimerase: AAFP32_03870.
- 5-Methyl-3-oxo-4-hexenoyl-CoA <=> 3-Methylcrotonyl-CoA. 5-Methyl-3-oxo-4-hexenoyl-CoA + CoA <=> 3-Methylcrotonyl-CoA + Acetyl-CoA (R08095, EC 2.3.1.16). Catalysed by acetyl-CoA acyltransferase: AAFP32_02200, AAFP32_09835.
- 4-Hydroxyphenylglyoxylate <=> 4-Hydroxybenzaldehyde. 4-Hydroxyphenylglyoxylate <=> 4-Hydroxybenzaldehyde + CO2 (R02672, EC 4.1.1.7). Catalysed by benzoylformate decarboxylase: mdlC (AAFP32_13330).
- O-Phospho-L-serine <=> 3-Phosphonooxypyruvate. O-Phospho-L-serine + 2-Oxoglutarate <=> 3-Phosphonooxypyruvate + L-Glutamate (R04173, EC 2.6.1.52). Catalysed by phosphoserine aminotransferase: serC (AAFP32_13620).
- 2,3,4,5-Tetrahydrodipicolinate <=> (2S,4S)-4-Hydroxy-2,3,4,5-tetrahydrodipicolinate. 2,3,4,5-Tetrahydrodipicolinate + NAD+ + H2O <=> (2S,4S)-4-Hydroxy-2,3,4,5-tetrahydrodipicolinate + NADH + H+ (R04198, EC 1.17.1.8). Catalysed by 4-hydroxy-tetrahydrodipicolinate reductase: dapB (AAFP32_10545).
- 2,3,4,5-Tetrahydrodipicolinate <=> (2S,4S)-4-Hydroxy-2,3,4,5-tetrahydrodipicolinate. 2,3,4,5-Tetrahydrodipicolinate + NADP+ + H2O <=> (2S,4S)-4-Hydroxy-2,3,4,5-tetrahydrodipicolinate + NADPH + H+ (R04199, EC 1.17.1.8). Catalysed by 4-hydroxy-tetrahydrodipicolinate reductase: dapB.
- 2,3,4,5-Tetrahydrodipicolinate <=> N-Succinyl-2-L-amino-6-oxoheptanedioate. Succinyl-CoA + 2,3,4,5-Tetrahydrodipicolinate + H2O <=> CoA + N-Succinyl-2-L-amino-6-oxoheptanedioate (R04365, EC 2.3.1.117). Catalysed by 2,3,4,5-tetrahydropyridine-2,6-dicarboxylate N-succinyltransferase: dapD (AAFP32_06840).
- N-Succinyl-LL-2,6-diaminoheptanedioate <=> N-Succinyl-2-L-amino-6-oxoheptanedioate. N-Succinyl-LL-2,6-diaminoheptanedioate + 2-Oxoglutarate <=> N-Succinyl-2-L-amino-6-oxoheptanedioate + L-Glutamate (R04475, EC 2.6.1.17). Catalysed by acetylornithine/N-succinyldiaminopimelate aminotransferase: AAFP32_10070; N-succinyldiaminopimelate aminotransferase: AAFP32_07040.
- Chloroacetaldehyde <=> Chloroacetic acid. Chloroacetaldehyde + NAD+ + H2O <=> Chloroacetic acid + NADH + H+ (R05286, EC 1.2.1.3). Catalysed by aldehyde dehydrogenase (NAD+): AAFP32_02585, AAFP32_13755.
- trans-3-Chloro-2-propene-1-ol <=> trans-3-Chloroallyl aldehyde. trans-3-Chloro-2-propene-1-ol + NAD+ <=> trans-3-Chloroallyl aldehyde + NADH + H+ (R05233, EC 1.1.1.1). Catalysed by alcohol dehydrogenase, propanol-preferring: adhP, AAFP32_11055, AAFP32_14290.
- trans-3-Chloroallyl aldehyde <=> trans-3-Chloroacrylic acid. trans-3-Chloroallyl aldehyde + H2O <=> trans-3-Chloroacrylic acid + 2 H+ (R05237, EC 1.2.1.3). Catalysed by aldehyde dehydrogenase (NAD+): AAFP32_02585, AAFP32_13755.
- cis-3-Chloro-2-propene-1-ol <=> cis-3-Chloroallyl aldehyde. cis-3-Chloro-2-propene-1-ol + NAD+ <=> cis-3-Chloroallyl aldehyde + NADH + H+ (R05234, EC 1.1.1.1). Catalysed by alcohol dehydrogenase, propanol-preferring: adhP, AAFP32_11055, AAFP32_14290.
- cis-3-Chloroallyl aldehyde <=> cis-3-Chloroacrylic acid. cis-3-Chloroallyl aldehyde + H2O <=> cis-3-Chloroacrylic acid + 2 H+ (R05238, EC 1.2.1.3). Catalysed by aldehyde dehydrogenase (NAD+): AAFP32_02585, AAFP32_13755.
- Phenylacetaldehyde <=> Phenylacetic acid. Phenylacetaldehyde + NAD+ + H2O <=> Phenylacetic acid + NADH + H+ (R02536, EC 1.2.1.5). Catalysed by aldehyde dehydrogenase (NAD(P)+): AAFP32_11025.
- Phenylacetaldehyde <=> Phenylacetic acid. Phenylacetaldehyde + NADP+ + H2O <=> Phenylacetic acid + NADPH + H+ (R02537, EC 1.2.1.5). Catalysed by aldehyde dehydrogenase (NAD(P)+): AAFP32_11025.
- Benzoylacetyl-CoA <=> Benzoyl-CoA. Benzoylacetyl-CoA + CoA <=> Benzoyl-CoA + Acetyl-CoA (R05506, EC 2.3.1.16). Catalysed by acetyl-CoA acyltransferase: AAFP32_02200, AAFP32_09835.
- Phenylpropanoate <=> cis-3-(Carboxy-ethyl)-3,5-cyclo-hexadiene-1,2-diol. Phenylpropanoate + Oxygen + NADH + H+ <=> cis-3-(Carboxy-ethyl)-3,5-cyclo-hexadiene-1,2-diol + NAD+ (R06782, EC 1.14.12.19). Catalysed by 3-phenylpropionate/trans-cinnamate dioxygenase ferredoxin reductase component: AAFP32_01655, AAFP32_07565; 3-phenylpropionate/trans-cinnamate dioxygenase ferredoxin component: AAFP32_08620.
- 1-Hydroxymethylnaphthalene <=> 1-Naphthaldehyde. 1-Hydroxymethylnaphthalene + NAD+ <=> 1-Naphthaldehyde + NADH + H+ (R06917, EC 1.1.1.1). Catalysed by alcohol dehydrogenase, propanol-preferring: adhP, AAFP32_11055, AAFP32_14290.
- (2-Naphthyl)methanol <=> 2-Naphthaldehyde. (2-Naphthyl)methanol + NAD+ <=> 2-Naphthaldehyde + NADH + H+ (R06927, EC 1.1.1.1). Catalysed by alcohol dehydrogenase, propanol-preferring: adhP, AAFP32_11055, AAFP32_14290.
- 2-Phenylacetamide <=> Phenylacetic acid. 2-Phenylacetamide + H2O <=> Phenylacetic acid + Ammonia (R02540, EC 3.5.1.4). Catalysed by amidase: AAFP32_03585, AAFP32_08195, AAFP32_14660, AAFP32_15930.
- Phenylacetonitrile <=> Phenylacetic acid. Phenylacetonitrile + 2 H2O <=> Phenylacetic acid + Ammonia (R07855, EC 3.5.5.1). Catalysed by nitrilase: AAFP32_00740.
- alpha-Oxo-benzeneacetic acid <=> Benzaldehyde. alpha-Oxo-benzeneacetic acid <=> Benzaldehyde + CO2 (R01764, EC 4.1.1.7). Catalysed by benzoylformate decarboxylase: mdlC.
- Benzonitrile <=> Benzoate. Benzonitrile + 2 H2O <=> Benzoate + Ammonia (R05591, EC 3.5.5.1). Catalysed by nitrilase: AAFP32_00740.
- Benzamide <=> Benzoate. Benzamide + H2O <=> Benzoate + Ammonia (R05590, EC 3.5.1.4). Catalysed by amidase: AAFP32_03585, AAFP32_08195, AAFP32_14660, AAFP32_15930.
- Links (R)-(+)-Citronellal and Citronellate. (R)-(+)-Citronellal + NAD+ + H2O <=> Citronellate + NADH + H+ (R08087, EC 1.2.1.-). Catalysed by citronellol/citronellal dehydrogenase: AAFP32_01115.
- Citronellyl-CoA <=> Geranoyl-CoA. Citronellyl-CoA + Acceptor <=> Geranoyl-CoA + Reduced acceptor (R08089, EC 1.3.99.-). Catalysed by citronellyl-CoA dehydrogenase: AAFP32_01695.
- Links (S)-(-)-Citronellal and Citronellate. (S)-(-)-Citronellal + NAD+ + H2O <=> Citronellate + NADH + H+ (R08096, EC 1.2.1.-). Catalysed by citronellol/citronellal dehydrogenase: AAFP32_01115.
- Links beta-Citronellol and (R)-(+)-Citronellal. beta-Citronellol + NAD+ <=> (R)-(+)-Citronellal + NADH + H+ (R10125, EC 1.1.1.-). Catalysed by citronellol/citronellal dehydrogenase: AAFP32_01115.
- Links (-)-Citronellol and (S)-(-)-Citronellal. (-)-Citronellol + NAD+ <=> (S)-(-)-Citronellal + NADH + H+ (R10126, EC 1.1.1.-). Catalysed by citronellol/citronellal dehydrogenase: AAFP32_01115.
- Methanesulfonic acid <=> Sulfite. Methanesulfonic acid + Reduced FMN + Oxygen <=> FMN + Sulfite + H2O + Formaldehyde (R10206, EC 1.14.14.34, 1.14.14.5). Catalysed by FMN reductase: AAFP32_11255, AAFP32_13280.
- 2-Aminoethylphosphonate <=> Phosphonoacetaldehyde. 2-Aminoethylphosphonate + Oxygen + H2O <=> Phosphonoacetaldehyde + Ammonia + Hydrogen peroxide (R13389, EC 1.5.3.27). Catalysed by 2-(methylaminoethyl)phosphonate oxidase: AAFP32_00675.
- 3,24-Dioxocholest-4-en-26-oyl-CoA <=> 3-Oxochol-4-en-24-oyl-CoA. 3,24-Dioxocholest-4-en-26-oyl-CoA + CoA <=> 3-Oxochol-4-en-24-oyl-CoA + Propanoyl-CoA (R13467, EC 2.3.1.16). Catalysed by acetyl-CoA acyltransferase: AAFP32_02200, AAFP32_09835.
- 3,22-Dioxochol-4-en-24-oyl-CoA <=> 3-Oxopregnene-20-carboxyl-CoA. 3,22-Dioxochol-4-en-24-oyl-CoA + CoA <=> 3-Oxopregnene-20-carboxyl-CoA + Acetyl-CoA (R13471, EC 2.3.1.16). Catalysed by acetyl-CoA acyltransferase: AAFP32_02200, AAFP32_09835.
- (2E)-3-[(3aS,4S,5R,7aS)-5-Hydroxy-7a-methyl-1-oxooctahydro-1H-inden-4-yl]prop-2-enoyl-CoA <=> 3-[(3aS,4S,5R,7aS)-5-Hydroxy-7a-methyl-1-oxooctahydro-1H-inden-4-yl]-3-hydroxypropanoyl-CoA. (2E)-3-[(3aS,4S,5R,7aS)-5-Hydroxy-7a-methyl-1-oxooctahydro-1H-inden-4-yl]prop-2-enoyl-CoA + H2O <=> 3-[(3aS,4S,5R,7aS)-5-Hydroxy-7a-methyl-1-oxooctahydro-1H-inden-4-yl]-3-hydroxypropanoyl-CoA (R13477, EC 4.2.1.-). Catalysed by enoyl-CoA hydratase: AAFP32_15740.
- 3-[(3aS,4S,5R,7aS)-5-Hydroxy-7a-methyl-1-oxooctahydro-1H-inden-4-yl]-3-oxopropanoyl-CoA <=> (3aS,4S,5R,7aS)-5-Hydroxy-7a-methyl-1-oxooctahydro-1H-indene-4-carboxyl-CoA + Acetyl-CoA. 3-[(3aS,4S,5R,7aS)-5-Hydroxy-7a-methyl-1-oxooctahydro-1H-inden-4-yl]-3-oxopropanoyl-CoA + CoA <=> (3aS,4S,5R,7aS)-5-Hydroxy-7a-methyl-1-oxooctahydro-1H-indene-4-carboxyl-CoA + Acetyl-CoA (R13479, EC 2.3.1.16). Catalysed by acetyl-CoA acyltransferase: AAFP32_02200, AAFP32_09835.
- 9-Carboxy-6-methyl-3,7-dioxononanoyl-CoA <=> 7-Carboxy-4-methyl-5-oxoheptanoyl-CoA. 9-Carboxy-6-methyl-3,7-dioxononanoyl-CoA + CoA <=> 7-Carboxy-4-methyl-5-oxoheptanoyl-CoA + Acetyl-CoA (R13483, EC 2.3.1.16). Catalysed by acetyl-CoA acyltransferase: AAFP32_02200, AAFP32_09835.

Modules complete in this genome:
- Ectoine biosynthesis, aspartate => ectoine (M00033)
- Pentose phosphate pathway, non-oxidative phase, fructose-6P => ribose-5P (M00007)
- Methylcitrate cycle (M00982)
